1352.8996 (emmamglass/Bacterial_Pathogens_GENRE_Database): Drug metabolism - cytochrome P450
Organism: Enterococcus faecium
4 reactions and 5 genes.
The model file names no subsystems; reactions are grouped by the subsystem or pathway that their identifiers have in BiGG, VMH, KEGG or MetaCyc, so a group may be only a fragment of its pathway.
Identifiers like reh:H16_B1699 are KEGG genes, often of other species, which seem to stand in for this genome's matching genes.

1. 2-phenyl-1,3-propanediol monocarbamate:NAD+ oxidoreductase (rxn11834_c), EC 1.1.1.1
   2-Phenyl-1,3-propanediol monocarbamate + NAD ⇌ 3-Carbamoyl-2-phenylpropionaldehyde + NADH + H+  (cytosol)
   Genes: reh:H16_B1699 or bal:BACI_c34570 or lros:LROSL1_0248 or efc:EFAU004_00331

2. 4-hydroxy-5-phenyltetrahydro-1,3-oxazin-2-one:NAD+ oxidoreductase (rxn11838_c), EC 1.1.1.1
   4-Hydroxy-5-phenyltetrahydro-1,3-oxazin-2-one + NAD → 5-Phenyl-1,3-oxazinane-2,4-dione + NADH + H+  (cytosol)
   Genes: reh:H16_B1699 or bal:BACI_c34570 or lros:LROSL1_0248 or efc:EFAU004_00331

3. alcophosphamide:NAD+ oxidoreductase (rxn11809_c), EC 1.1.1.1
   Aldophosphamide + NADH + H+ ⇌ Alcophosphamide + NAD  (cytosol)
   Genes: reh:H16_B1699 or bal:BACI_c34570 or lros:LROSL1_0248 or efc:EFAU004_00331

4. 4-Glutathionyl Cyclophosphamide Hydrolase (rxn11808_c), EC 2.5.1.18
   GSH + Aldophosphamide ⇌ 4-Glutathionyl cyclophosphamide + H2O  (cytosol)
   Genes: sar:SAR0971

Genes: reh:H16_B1699, bal:BACI_c34570, lros:LROSL1_0248, efc:EFAU004_00331, sar:SAR0971